Terpenoid backbone biosynthesis in Streptococcus suis (strain BM407)
Subsystem of Path2Models BMID000000141433, a genome-scale metabolic model of Streptococcus suis (strain BM407). It holds 14 reactions and 20 genes.
The model assigns no subsystems; reactions are grouped by the KEGG pathway of their KEGG reaction, so a group may be only a fragment of its pathway. Arrows are two-way because the pipeline did not curate directions.

- H(+) + CoA + (3S)-3-hydroxy-3-methylglutaryl-CoA(5-) <-> acetoacetyl-CoA(4-) + H2O + acetyl-CoA(4-) in the intracellular. acetyl-CoA:acetoacetyl-CoA C-acetyltransferase (thioester-hydrolysing, carboxymethyl-forming) (EC 2.3.3.10, 4.1.3.5), encoded by SSUBM407_RS07945.
- CoA + acetoacetyl-CoA(4-) <-> 2 acetyl-CoA(4-) in the intracellular. Acetyl-CoA:acetyl-CoA C-acetyltransferase (EC 2.3.1.16, 2.3.1.9), encoded by SSUBM407_RS07940.
- 2 H(+) + 2 NADH(2-) + (3S)-3-hydroxy-3-methylglutaryl-CoA(5-) <-> CoA + (R)-mevalonate + 2 NAD(+) in the intracellular. (R)-Mevalonate:NAD+ oxidoreductase (CoA-acetylating) (EC 1.1.1.88), encoded by SSUBM407_RS07950 or MetaCyc_GJD0_1608_MONOMER.
- H(+) + (R)-5-phosphonatomevalonate(3-) + ADP <-> ATP + (R)-mevalonate in the intracellular. ATP:(R)-mevalonate 5-phosphotransferase (EC 2.7.1.36), encoded by mvk or MetaCyc_GJD0_297_MONOMER.
- 2 H(+) + (3S)-3-hydroxy-3-methylglutaryl-CoA(5-) + 2 NADPH <-> CoA + (R)-mevalonate + 2 NADP(+) in the intracellular. (R)-Mevalonate:NADP+ oxidoreductase (CoA acylating) (EC 1.1.1.34), encoded by SSUBM407_RS07950 or MetaCyc_GJD0_1608_MONOMER.
- Dimethylallyl diphosphate <-> Isopentenyl diphosphate in the intracellular. Isopentenyl-diphosphate delta3-delta2-isomerase (EC 5.3.3.2), encoded by fni or MetaCyc_GJD0_300_MONOMER.
- H(+) + CO(2) + ADP + Isopentenyl diphosphate + phosphate <-> ATP + (R)-Mevalonate-5-diphosphate in the intracellular. ATP:(R)-5-diphosphomevalonate carboxy-lyase (adding ATP; isopentenyl-diphosphate-forming) (EC 4.1.1.33), encoded by mvaD or MetaCyc_GJD0_298_MONOMER.
- (R)-Mevalonate-5-diphosphate + ADP <-> H(+) + ATP + (R)-5-phosphonatomevalonate(3-) in the intracellular. ATP:(R)-5-phosphomevalonate phosphotransferase (EC 2.7.4.2), encoded by SSUBM407_RS01435 or MetaCyc_GJD0_299_MONOMER.
- Dimethylallyl diphosphate + Isopentenyl diphosphate <-> Geranyl diphosphate + diphosphate(3-) in the intracellular. GPPSYN-RXN (EC 2.5.1.1, 2.5.1.10, 2.5.1.29), encoded by SSUBM407_RS08005 or MetaCyc_GJD0_1619_MONOMER.
- Geranyl diphosphate + Isopentenyl diphosphate <-> diphosphate(3-) + Farnesyl diphosphate in the intracellular. Geranyl-diphosphate:isopentenyl-diphosphate geranyltrans-transferase (EC 2.5.1.1, 2.5.1.10, 2.5.1.29), encoded by SSUBM407_RS08005 or MetaCyc_GJD0_1619_MONOMER.
- Farnesyl diphosphate + 8 Isopentenyl diphosphate <-> 8 diphosphate(3-) + Undecaprenyl diphosphate in the intracellular. (2E,6E)-farnesyl-diphosphate:isopentenyl-diphosphate cistransferase (adding 8 isopentenyl units) (EC 2.5.1.31), encoded by SSUBM407_RS09405 or MetaCyc_GJD0_1906_MONOMER.
- Farnesyl diphosphate + Isopentenyl diphosphate <-> diphosphate(3-) + Geranylgeranyl diphosphate in the intracellular. trans,trans-Farnesyl-diphosphate:isopentenyl-diphosphate farnesyltranstransferase (EC 2.5.1.29), encoded by SSUBM407_RS08005.
- Farnesyl diphosphate + 4 Isopentenyl diphosphate <-> 4 diphosphate(3-) + all-trans-Heptaprenyl diphosphate in the intracellular. (2E,6E)-farnesyl-diphosphate:isopentenyl-diphosphate farnesyltranstransferase (adding 4 isopentenyl units) (EC 2.5.1.30), encoded by SSUBM407_RS08470 or SSUBM407_RS08480 or MetaCyc_GJD0_1716_MONOMER.
- H(+) + pyruvate + D-glyceraldehyde 3-phosphate <-> CO(2) + 1-deoxy-D-xylulose 5-phosphate(2-) in the intracellular. 1-Deoxy-D-xylulose-5-phosphate pyruvate-lyase (carboxylating) (EC 2.2.1.7), encoded by MetaCyc_GJD0_212_MONOMER.